Cardiolipin Biosynthesis CL(18:1(9Z)/16:0/22:6(4Z,7Z,10Z,13Z,16Z,19Z)/22:6(4Z,7Z,10Z,13Z,16Z,19Z)) (SMP0094392, PW095413)

Organism: Rattus norvegicus
Category: Metabolic

Description
Cardiolipin (CL) is an important component of the inner mitochondrial membrane where it constitutes about 20% of the total lipid composition. It is essential for the optimal function of numerous enzymes that are involved in mitochondrial energy metabolism (Wikipedia). Cardiolipin biosynthesis occurs mainly in the mitochondria, but there also exists an alternative synthesis route for CDP-diacylglycerol that takes place in the endoplasmic reticulum. This second route may supplement this pathway. All membrane-localized enzymes are coloured dark green in the image. First, dihydroxyacetone phosphate (or glycerone phosphate) from glycolysis is used by the cytosolic enzyme glycerol-3-phosphate dehydrogenase [NAD(+)] to synthesize sn-glycerol 3-phosphate. Second, the mitochondrial outer membrane enzyme glycerol-3-phosphate acyltransferase esterifies an acyl-group to the sn-1 position of sn-glycerol 3-phosphate to form 1-acyl-sn-glycerol 3-phosphate (lysophosphatidic acid or LPA). Third, the enzyme 1-acyl-sn-glycerol-3-phosphate acyltransferase converts LPA into phosphatidic acid (PA or 1,2-diacyl-sn-glycerol 3-phosphate) by esterifying an acyl-group to the sn-2 position of the glycerol backbone. PA is then transferred to the inner mitochondrial membrane to continue cardiolipin synthesis. Fourth, magnesium-dependent phosphatidate cytidylyltransferase catalyzes the conversion of PA into CDP-diacylglycerol. Fifth, CDP-diacylglycerol--glycerol-3-phosphate 3-phosphatidyltransferase synthesizes phosphatidylglycerophosphate (PGP). Sixth, phosphatidylglycerophosphatase and protein-tyrosine phosphatase dephosphorylates PGP to form phosphatidylglycerol (PG). Last, cardiolipin synthase catalyzes the synthesis of cardiolipin by transferring a phosphatidyl group from a second CDP-diacylglycerol to PG. It requires a divalent metal cation cofactor.

Proteins
Phosphatidate cytidylyltransferase (Cds2, G3V8W2); Phosphatidylglycerophosphatase and protein-tyrosine phosphatase 1 (Ptpmt1, G3V7B6); CDP-diacylglycerol--glycerol-3-phosphate 3-phosphatidyltransferase (Pgs1, D4A5W8); Cardiolipin synthase (CMP-forming) (Crls1, Q5U2V5); Glycerol-3-phosphate dehydrogenase [NAD(+)] (Gpd1l, D3ZAP9); Glycerol-3-phosphate acyltransferase 2, mitochondrial (Gpat2, D3ZI76); 1-acylglycerol-3-phosphate O-acyltransferase 1

Metabolites
CDP-DG(18:1(9Z)/16:0); CDP-DG(22:6(4Z,7Z,10Z,13Z,16Z,19Z)/22:6(4Z,7Z,10Z,13Z,16Z,19Z)); CL(18:1(9Z)/16:0/22:6(4Z,7Z,10Z,13Z,16Z,19Z)/22:6(4Z,7Z,10Z,13Z,16Z,19Z)); Coenzyme A; Cytidine monophosphate; Cytidine triphosphate; Dihydroxyacetone phosphate; Glycerol 3-phosphate; Hydrogen Ion; LPA(18:1(9Z)/0:0); NAD; NADH; Oleoyl-CoA; PA(18:1(9Z)/16:0); PG(18:1(9Z)/16:0); PGP(18:1(9Z)/16:0); Palmityl-CoA; Phosphate; Pyrophosphate; Water

Reactions
1. NADH + Dihydroxyacetone phosphate + Hydrogen Ion => NAD + Glycerol 3-phosphate; catalyst: Glycerol-3-phosphate dehydrogenase [NAD(+)], cytoplasmic (Gpd1l)
2. Oleoyl-CoA + Glycerol 3-phosphate => Coenzyme A + LPA(18:1(9Z)/0:0); catalyst: Glycerol-3-phosphate acyltransferase 2, mitochondrial (Gpat2)
3. LPA(18:1(9Z)/0:0) + Palmityl-CoA => Coenzyme A + PA(18:1(9Z)/16:0); catalyst: 1-acylglycerol-3-phosphate O-acyltransferase 1
4. Transport: PA(18:1(9Z)/16:0) [Mitochondrial Outer Membrane] => PA(18:1(9Z)/16:0) [Mitochondrial Inner Membrane]
5. PA(18:1(9Z)/16:0) + Cytidine triphosphate => CDP-DG(18:1(9Z)/16:0) + Pyrophosphate; catalyst: Phosphatidate cytidylyltransferase (Cds2); EC 2.7.7.41
6. CDP-DG(18:1(9Z)/16:0) + Glycerol 3-phosphate => Cytidine monophosphate + PGP(18:1(9Z)/16:0); catalyst: CDP-diacylglycerol--glycerol-3-phosphate 3-phosphatidyltransferase (Pgs1); EC 2.7.8.5
7. PGP(18:1(9Z)/16:0) + Water => PG(18:1(9Z)/16:0) + Phosphate; catalyst: Phosphatidylglycerophosphatase and protein-tyrosine phosphatase 1 (Ptpmt1)
8. PG(18:1(9Z)/16:0) + CDP-DG(22:6(4Z,7Z,10Z,13Z,16Z,19Z)/22:6(4Z,7Z,10Z,13Z,16Z,19Z)) => Cytidine monophosphate + CL(18:1(9Z)/16:0/22:6(4Z,7Z,10Z,13Z,16Z,19Z)/22:6(4Z,7Z,10Z,13Z,16Z,19Z)); catalyst: Cardiolipin synthase (CMP-forming) (Crls1)

Linked pathways
Glycolysis via Dihydroxyacetone phosphate